Cell Envelope Biosynthesis in Bordetella pertussis Tohama I
Subsystem of No description (dengxiao01/model_contorl), a genome-scale metabolic model of Bordetella pertussis Tohama I. It holds 8 reactions and 7 genes.
The model file names no subsystems; reactions are grouped by the subsystem or pathway that their identifiers have in BiGG, VMH, KEGG or MetaCyc, so a group may be only a fragment of its pathway.

1. mnxr144996, EC 2.6.1.16
   alpha-D-glucosamine 6-phosphate + L-glutamate <=> beta-D-fructose 6-phosphate + L-glutamine  (generic compartment 1)
   Genes: glmS;BP0666

2. mnxr152000, EC 6.3.2.8
   L-alanine + UDP-N-acetyl-alpha-D-muramate + ATP <=> H(+) + ADP + UDP-N-acetyl-alpha-D-muramoyl-L-alanine + phosphate  (generic compartment 1)
   Genes: murC;BP3022

3. mnxr152004, EC 1.1.1.158, 1.3.1.98
   UDP-N-acetyl-alpha-D-muramate + NADP(+) <=> H(+) + UDP-N-acetyl-3-O-(1-carboxyvinyl)-alpha-D-glucosamine + NADPH  (generic compartment 1)
   Genes: murB;BP2510

4. mnxr146653, EC 2.5.1.7
   UDP-N-acetyl-alpha-D-glucosamine + phosphoenolpyruvate <=> UDP-N-acetyl-3-O-(1-carboxyvinyl)-alpha-D-glucosamine + phosphate  (generic compartment 1)
   Genes: murA;murZ;BP3766

5. mnxr188639, EC 5.4.2.10
   alpha-D-glucosamine 6-phosphate <=> alpha-D-glucosamine 1-phosphate  (generic compartment 1)
   Genes: glmM;BP1075

6. mnxr109490, EC 2.3.1.157, 2.3.1.4
   acetyl-CoA + alpha-D-glucosamine 1-phosphate <=> N-acetyl-alpha-D-glucosamine 1-phosphate + H(+) + CoA  (generic compartment 1)
   Genes: glmU;BP3730

7. mnxr106519, EC 2.7.7.23
   UTP + N-acetyl-alpha-D-glucosamine 1-phosphate + H(+) <=> UDP-N-acetyl-alpha-D-glucosamine + diphosphate  (generic compartment 1)
   Genes: glmU;BP3730

8. mnxr190644, EC 6.3.2.4
   D-alanyl-D-alanine + H(+) + ADP + phosphate <=> 2 D-alanine + ATP  (generic compartment 1)
   Genes: ddl;ddlB;BP3021